output_orthofinder_from_UTI89 (PaulineGHG/aucomana): 6-hydroxymethyl-dihydropterin diphosphate biosynthesis III (Chlamydia)
Organism: an organism or community that the file does not name
3 reactions and 4 genes.

1. 3,4-dihydroxy-2-butanone 4-phosphate synthase
   3 H2O + GTP → 2 H+ + diphosphate + 2,5-diamino-6-(5-phospho-D-ribosylamino)pyrimidin-4(3H)-one + formate  (cytosol)
   Genes: (SF3081) or (SF1281)

2. dihydroneopterin aldolase
   D-erythro-7,8-dihydroneopterin → 6-(hydroxymethyl)-7,8-dihydropterin + glycolaldehyde  (cytosol)
   Genes: SF3099

3. 2-amino-4-hydroxy-6- hydroxymethyldihydropteridine pyrophosphokinase
   6-(hydroxymethyl)-7,8-dihydropterin + ATP → H+ + (7,8-dihydropterin-6-yl)methyl diphosphate + AMP  (cytosol)
   Genes: SF0134

Genes: SF3081, SF1281, SF3099, SF0134